Microbial metabolism in diverse environments - Pseudoalteromonas sp. NC201 (part 1 of 2)
KEGG pathway psen01120
Organism: Pseudoalteromonas sp. NC201 (Prokaryotes > Bacteria > other Gammaproteobacteria > Pseudoalteromonas)
Derived from the reference map by orthology, which does not show that the pathway is active here.
Class: Pathway map

Pentose phosphate pathway (Pentose phosphate cycle) (module M00004, complete in this genome)
1. beta-D-Glucose 6-phosphate <=> D-Glucono-1,5-lactone 6-phosphate. beta-D-Glucose 6-phosphate + NADP+ <=> D-Glucono-1,5-lactone 6-phosphate + NADPH + H+ (R02736, EC 1.1.1.363, 1.1.1.49). Catalysed by glucose-6-phosphate 1-dehydrogenase: zwf (PNC201_06675). Alternatively: beta-D-Glucose 6-phosphate + NAD+ <=> D-Glucono-1,5-lactone 6-phosphate + NADH + H+ (R10907, EC 1.1.1.363). Catalysed by glucose-6-phosphate 1-dehydrogenase: zwf.
2. D-Glucono-1,5-lactone 6-phosphate <=> 6-Phospho-D-gluconate. D-Glucono-1,5-lactone 6-phosphate + H2O <=> 6-Phospho-D-gluconate (R02035, EC 3.1.1.31). Catalysed by 6-phosphogluconolactonase: pgl (PNC201_06680).
3. 6-Phospho-D-gluconate <=> D-Ribulose 5-phosphate. 6-Phospho-D-gluconate + NADP+ <=> D-Ribulose 5-phosphate + CO2 + NADPH + H+ (R01528, EC 1.1.1.44). Catalysed by 6-phosphogluconate dehydrogenase: gnd (PNC201_09150). Alternatively: 6-Phospho-D-gluconate + NAD+ <=> D-Ribulose 5-phosphate + CO2 + NADH + H+ (R10221, EC 1.1.1.343). Catalysed by 6-phosphogluconate dehydrogenase: gnd.
4. D-Ribulose 5-phosphate <=> D-Xylulose 5-phosphate (R01529, EC 5.1.3.1). Catalysed by ribulose-phosphate 3-epimerase: rpe (PNC201_16125).
5. From the product of step 3: D-Ribulose 5-phosphate <=> D-Ribose 5-phosphate. D-Ribose 5-phosphate <=> D-Ribulose 5-phosphate (R01056, EC 5.3.1.6). Catalysed by ribose 5-phosphate isomerase A: rpiA (PNC201_13690).
6. D-Ribose 5-phosphate + D-Xylulose 5-phosphate <=> Sedoheptulose 7-phosphate + D-Glyceraldehyde 3-phosphate. Sedoheptulose 7-phosphate + D-Glyceraldehyde 3-phosphate <=> D-Ribose 5-phosphate + D-Xylulose 5-phosphate (R01641, EC 2.2.1.1). Catalysed by transketolase: tktA (PNC201_14145).
7. Sedoheptulose 7-phosphate + D-Glyceraldehyde 3-phosphate <=> D-Erythrose 4-phosphate + D-Fructose 6-phosphate (R08575, EC 2.2.1.2). Catalysed by transaldolase: tal (PNC201_13475).
8. D-Erythrose 4-phosphate + D-Xylulose 5-phosphate <=> D-Fructose 6-phosphate + D-Glyceraldehyde 3-phosphate. D-Fructose 6-phosphate + D-Glyceraldehyde 3-phosphate <=> D-Erythrose 4-phosphate + D-Xylulose 5-phosphate (R01067, EC 2.2.1.1). Catalysed by transketolase: tktA.
9. D-Fructose 6-phosphate <=> alpha-D-Glucose 6-phosphate. alpha-D-Glucose 6-phosphate <=> D-Fructose 6-phosphate (R13199, EC 5.3.1.9). Catalysed by glucose-6-phosphate isomerase: pgi (PNC201_06670).
10. alpha-D-Glucose 6-phosphate <=> beta-D-Glucose 6-phosphate (R02739, EC 5.1.3.15, 5.3.1.9). Catalysed by glucose-6-phosphate 1-epimerase: yeaD (PNC201_17335); glucose-6-phosphate isomerase: pgi.

Methylcitrate cycle (module M00982, complete in this genome)
1. Oxaloacetate + Propanoyl-CoA <=> 2-Methylcitrate. 2-Methylcitrate + CoA <=> Propanoyl-CoA + Oxaloacetate + H2O (R00931, EC 2.3.3.5). Catalysed by 2-methylcitrate synthase: prpC (PNC201_21060).
2. 2-Methylcitrate <=> 2-Methyl-trans-aconitate. 2-Methylcitrate <=> 2-Methyl-trans-aconitate + H2O (R11263, EC 4.2.1.117). Catalysed by 2-methylcitrate dehydratase (2-methyl-trans-aconitate forming): acnA (PNC201_21065).
3. 2-Methyl-trans-aconitate <=> (Z)-But-2-ene-1,2,3-tricarboxylate (R11264, EC 5.3.3.-). Catalysed by 2-methylaconitate isomerase: mii (PNC201_21070).
4. (Z)-But-2-ene-1,2,3-tricarboxylate <=> (2S,3R)-3-Hydroxybutane-1,2,3-tricarboxylate. (2S,3R)-3-Hydroxybutane-1,2,3-tricarboxylate <=> (Z)-But-2-ene-1,2,3-tricarboxylate + H2O (R04425, EC 4.2.1.99). Catalysed by aconitate hydratase 2 / 2-methylisocitrate dehydratase: acnB (PNC201_00655); aconitate hydratase A / 2-methylisocitrate dehydratase: acn (PNC201_01430).
5. (2S,3R)-3-Hydroxybutane-1,2,3-tricarboxylate <=> Succinate. (2S,3R)-3-Hydroxybutane-1,2,3-tricarboxylate <=> Pyruvate + Succinate (R00409, EC 4.1.3.30). Catalysed by isocitrate/methylisocitrate lyase: PNC201_19660; methylisocitrate lyase: prpB2 (PNC201_21055).
6. Succinate <=> Fumarate. Quinone + Succinate <=> Hydroquinone + Fumarate (R02164, EC 1.3.5.1). Catalysed by succinate dehydrogenase flavoprotein subunit: sdhA (PNC201_08000); succinate dehydrogenase iron-sulfur subunit: sdhB (PNC201_08005); succinate dehydrogenase cytochrome b subunit: sdhC (PNC201_07990); succinate dehydrogenase membrane anchor subunit: sdhD (PNC201_07995).
7. Fumarate <=> (S)-Malate. (S)-Malate <=> Fumarate + H2O (R01082, EC 4.2.1.2). Catalysed by fumarate hydratase, class I: fumB (PNC201_06175); fumarate hydratase, class II: fumC (PNC201_00190).
8. (S)-Malate <=> Oxaloacetate. (S)-Malate + NAD+ <=> Oxaloacetate + NADH + H+ (R00342, EC 1.1.1.37). Catalysed by malate dehydrogenase: mdh2 (PNC201_13700).

Entner-Doudoroff pathway, glucose-6P => glyceraldehyde-3P + pyruvate (module M00008, complete in this genome)
1. beta-D-Glucose 6-phosphate <=> D-Glucono-1,5-lactone 6-phosphate. Reaction R02736 (zwf), as in step 1 of module M00004.
2. D-Glucono-1,5-lactone 6-phosphate <=> 6-Phospho-D-gluconate. Reaction R02035 (pgl), as in step 2 of module M00004.
3. 6-Phospho-D-gluconate <=> 2-Dehydro-3-deoxy-6-phospho-D-gluconate. 6-Phospho-D-gluconate <=> 2-Dehydro-3-deoxy-6-phospho-D-gluconate + H2O (R02036, EC 4.2.1.12). Catalysed by phosphogluconate dehydratase: edd (PNC201_07055).
4. 2-Dehydro-3-deoxy-6-phospho-D-gluconate <=> D-Glyceraldehyde 3-phosphate + Pyruvate (R05605, EC 4.1.2.14). Catalysed by 2-dehydro-3-deoxyphosphogluconate aldolase / (4S)-4-hydroxy-2-oxoglutarate aldolase: eda (PNC201_07060).

Assimilatory sulfate reduction, sulfate => H2S (module M00176, complete in this genome)
1. Sulfate <=> Adenylyl sulfate. ATP + Sulfate <=> Diphosphate + Adenylyl sulfate (R00529, EC 2.7.7.4). Catalysed by sulfate adenylyltransferase subunit 1: cysN (PNC201_01480); sulfate adenylyltransferase subunit 2: cysD (PNC201_01485).
2. Adenylyl sulfate <=> 3'-Phosphoadenylyl sulfate. ATP + Adenylyl sulfate <=> ADP + 3'-Phosphoadenylyl sulfate (R00509, EC 2.7.1.25). Catalysed by adenylylsulfate kinase: cysC (PNC201_01470).
3. 3'-Phosphoadenylyl sulfate <=> Sulfite. Thioredoxin + 3'-Phosphoadenylyl sulfate <=> Thioredoxin disulfide + Sulfite + Adenosine 3',5'-bisphosphate (R02021, EC 1.8.4.8). Catalysed by phosphoadenosine phosphosulfate reductase: cysH (PNC201_01395).
4. Sulfite <=> Hydrogen sulfide. Hydrogen sulfide + 3 NADP+ + 3 H2O <=> Sulfite + 3 NADPH + 3 H+ (R00858, EC 1.8.1.2). Catalysed by sulfite reductase (NADPH) flavoprotein alpha-component: cysJ1 (PNC201_01385); sulfite reductase (NADPH) hemoprotein beta-component: cysI (PNC201_01390).

Phosphate acetyltransferase-acetate kinase pathway, acetyl-CoA => acetate (module M00579, complete in this genome)
1. Acetyl-CoA <=> Acetyl phosphate. Acetyl-CoA + Orthophosphate <=> CoA + Acetyl phosphate (R00230, EC 2.3.1.8). Catalysed by phosphate acetyltransferase: pta (PNC201_10230).
2. Acetyl phosphate <=> Acetate. ATP + Acetate <=> ADP + Acetyl phosphate (R00315, EC 2.7.2.1). Catalysed by acetate kinase: ackA (PNC201_10225).

Reductive pentose phosphate cycle (Calvin cycle) (module M00165, partly present)
1. CO2 + D-Ribulose 1,5-bisphosphate <=> 3-Phospho-D-glycerate. Reaction R00024. No gene is listed for this step.
2. 3-Phospho-D-glycerate <=> 3-Phospho-D-glyceroyl phosphate. ATP + 3-Phospho-D-glycerate <=> ADP + 3-Phospho-D-glyceroyl phosphate (R01512, EC 2.7.2.3). Catalysed by phosphoglycerate kinase: pgk (PNC201_14910).
3. 3-Phospho-D-glyceroyl phosphate <=> D-Glyceraldehyde 3-phosphate. D-Glyceraldehyde 3-phosphate + Orthophosphate + NAD+ <=> 3-Phospho-D-glyceroyl phosphate + NADH + H+ (R01061, EC 1.2.1.12). Catalysed by glyceraldehyde 3-phosphate dehydrogenase (phosphorylating): gap1 (PNC201_07065), gap2 (PNC201_07265).
4. D-Glyceraldehyde 3-phosphate <=> Glycerone phosphate (R01015, EC 5.3.1.1). Catalysed by triosephosphate isomerase (TIM): tpiA (PNC201_10395).
5. D-Glyceraldehyde 3-phosphate + Glycerone phosphate <=> D-Fructose 1,6-bisphosphate. D-Fructose 1,6-bisphosphate <=> Glycerone phosphate + D-Glyceraldehyde 3-phosphate (R01068, EC 4.1.2.13). Catalysed by fructose-bisphosphate aldolase, class II: fbaA (PNC201_14905).
6. D-Fructose 1,6-bisphosphate <=> D-Fructose 6-phosphate. D-Fructose 1,6-bisphosphate + H2O <=> D-Fructose 6-phosphate + Orthophosphate (R00762, EC 3.1.3.11). Catalysed by fructose-1,6-bisphosphatase I: fbp (PNC201_02315).
7. D-Fructose 6-phosphate + D-Glyceraldehyde 3-phosphate <=> D-Erythrose 4-phosphate + D-Xylulose 5-phosphate. Reaction R01067 (tktA), as in step 8 of module M00004.
8. D-Erythrose 4-phosphate + Glycerone phosphate <=> Sedoheptulose 1,7-bisphosphate. Sedoheptulose 1,7-bisphosphate <=> Glycerone phosphate + D-Erythrose 4-phosphate (R01829, EC 4.1.2.13). Catalysed by fructose-bisphosphate aldolase, class II: fbaA.
9. From the product of step 7: D-Erythrose 4-phosphate + D-Fructose 6-phosphate <=> Sedoheptulose 7-phosphate + D-Glyceraldehyde 3-phosphate. Reaction R08575 (tal), as in step 7 of module M00004.
10. From the product of step 8: Sedoheptulose 1,7-bisphosphate <=> Sedoheptulose 7-phosphate. Reaction R01845. No gene is listed for this step.
11. Sedoheptulose 7-phosphate + D-Glyceraldehyde 3-phosphate <=> D-Ribose 5-phosphate + D-Xylulose 5-phosphate. Reaction R01641 (tktA), as in step 6 of module M00004.
12. D-Ribose 5-phosphate <=> D-Ribulose 5-phosphate. Reaction R01056 (rpiA), as in step 5 of module M00004.
13. From the product of step 11: D-Xylulose 5-phosphate <=> D-Ribulose 5-phosphate. Reaction R01529 (rpe), as in step 4 of module M00004.
14. D-Ribulose 5-phosphate <=> D-Ribulose 1,5-bisphosphate. Reaction R01523. No gene is listed for this step.

Reductive citrate cycle (Arnon-Buchanan cycle) (module M00173, partly present)
1. Acetyl-CoA <=> Pyruvate. Reaction R01196 or R10866. No gene is listed for this step.
2. Pyruvate <=> Phosphoenolpyruvate. ATP + Pyruvate + H2O <=> AMP + Phosphoenolpyruvate + Orthophosphate (R00199, EC 2.7.9.2). Catalysed by pyruvate, water dikinase: ppsA (PNC201_19590).
3. Phosphoenolpyruvate <=> Oxaloacetate. Orthophosphate + Oxaloacetate <=> H2O + Phosphoenolpyruvate + CO2 (R00345, EC 4.1.1.31). Catalysed by phosphoenolpyruvate carboxylase: ppc (PNC201_18575).
4. Oxaloacetate <=> (S)-Malate. Reaction R00342 (mdh2), as in step 8 of module M00982.
5. (S)-Malate <=> Fumarate. Reaction R01082 (fumB, fumC), as in step 7 of module M00982.
6. Fumarate <=> Succinate. Reaction R02164 (sdhA, sdhB, sdhC, sdhD), as in step 6 of module M00982.
7. Succinate <=> Succinyl-CoA. ATP + Succinate + CoA <=> ADP + Orthophosphate + Succinyl-CoA (R00405, EC 6.2.1.5). Catalysed by succinyl-CoA synthetase alpha subunit: sucD (PNC201_08025); succinyl-CoA synthetase beta subunit: sucC (PNC201_08020).
8. Succinyl-CoA <=> 2-Oxoglutarate. Reaction R01197. No gene is listed for this step.
9. 2-Oxoglutarate <=> Isocitrate. Isocitrate + NADP+ <=> 2-Oxoglutarate + CO2 + NADPH + H+ (R00267, EC 1.1.1.42). Catalysed by isocitrate dehydrogenase: icd1 (PNC201_09460).
10. Isocitrate <=> cis-Aconitate. Isocitrate <=> cis-Aconitate + H2O (R01900, EC 4.2.1.3). Catalysed by aconitate hydratase: acn; aconitate hydratase 2 / 2-methylisocitrate dehydratase: acnB.
11. cis-Aconitate <=> Citrate. Citrate <=> cis-Aconitate + H2O (R01325, EC 4.2.1.3). Catalysed by aconitate hydratase: acn; aconitate hydratase 2 / 2-methylisocitrate dehydratase: acnB.
12. Citrate <=> (3S)-Citryl-CoA. Reaction R01322. No gene is listed for this step.
13. (3S)-Citryl-CoA <=> Oxaloacetate + Acetyl-CoA. Reaction R00354. No gene is listed for this step.

Formaldehyde assimilation, serine pathway (module M00346, partly present)
1. Glycine <=> L-Serine. 5,10-Methylenetetrahydrofolate + Glycine + H2O <=> Tetrahydrofolate + L-Serine (R00945, EC 2.1.2.1). Catalysed by glycine hydroxymethyltransferase: glyA (PNC201_13375).
2. L-Serine <=> Hydroxypyruvate. Reaction R00588. No gene is listed for this step.
3. Hydroxypyruvate <=> D-Glycerate. D-Glycerate + NAD+ <=> Hydroxypyruvate + NADH + H+ (R01388, EC 1.1.1.29, 1.1.1.81). Catalysed by glycerate dehydrogenase: PNC201_13770; glyoxylate/hydroxypyruvate reductase: ghrA (PNC201_12420).
4. D-Glycerate <=> 2-Phospho-D-glycerate. Reaction R08572. No gene is listed for this step.
5. 2-Phospho-D-glycerate <=> Phosphoenolpyruvate. 2-Phospho-D-glycerate <=> Phosphoenolpyruvate + H2O (R00658, EC 4.2.1.11). Catalysed by enolase 1/2/3: eno (PNC201_05565).
6. Phosphoenolpyruvate <=> Oxaloacetate. Reaction R00345 (ppc), as in step 3 of module M00173.
7. Oxaloacetate <=> (S)-Malate. Reaction R00342 (mdh2), as in step 8 of module M00982.
8. (S)-Malate <=> L-Malyl-CoA. Reaction R01256. No gene is listed for this step.
9. L-Malyl-CoA <=> Glyoxylate. Reaction R00473. No gene is listed for this step.
10. Glyoxylate <=> Glycine. Reaction R00588. No gene is listed for this step.

Further reactions
  Acetyl-CoA <=> Malonyl-CoA. ATP + Acetyl-CoA + HCO3- <=> ADP + Orthophosphate + Malonyl-CoA (R00742, EC 6.4.1.2). Catalysed by acetyl-CoA carboxylase, biotin carboxylase subunit: accC (PNC201_15780); acetyl-CoA carboxylase carboxyl transferase subunit alpha: accA2 (PNC201_11185); acetyl-CoA carboxylase carboxyl transferase subunit beta: accD (PNC201_05510); acetyl-CoA carboxylase biotin carboxyl carrier protein: accB (PNC201_15775).
  3-Hydroxypropionyl-CoA <=> Propenoyl-CoA. 3-Hydroxypropionyl-CoA <=> Propenoyl-CoA + H2O (R03045, EC 4.2.1.17). Catalysed by 3-hydroxyacyl-CoA dehydrogenase / enoyl-CoA hydratase / 3-hydroxybutyryl-CoA epimerase: fadJ (PNC201_18055); 3-hydroxyacyl-CoA dehydrogenase / enoyl-CoA hydratase / 3-hydroxybutyryl-CoA epimerase / enoyl-CoA isomerase: fadB (PNC201_00050).
  Crotonoyl-CoA <=> (S)-3-Hydroxybutanoyl-CoA. (S)-3-Hydroxybutanoyl-CoA <=> Crotonoyl-CoA + H2O (R03026, EC 4.2.1.17). Catalysed by 3-hydroxyacyl-CoA dehydrogenase / enoyl-CoA hydratase / 3-hydroxybutyryl-CoA epimerase: fadJ; 3-hydroxyacyl-CoA dehydrogenase / enoyl-CoA hydratase / 3-hydroxybutyryl-CoA epimerase / enoyl-CoA isomerase: fadB.
  (S)-3-Hydroxybutanoyl-CoA <=> Acetoacetyl-CoA. (S)-3-Hydroxybutanoyl-CoA + NAD+ <=> Acetoacetyl-CoA + NADH + H+ (R01975, EC 1.1.1.35). Catalysed by 3-hydroxyacyl-CoA dehydrogenase / enoyl-CoA hydratase / 3-hydroxybutyryl-CoA epimerase: fadJ; 3-hydroxyacyl-CoA dehydrogenase / enoyl-CoA hydratase / 3-hydroxybutyryl-CoA epimerase / enoyl-CoA isomerase: fadB.
  Acetoacetyl-CoA <=> Acetyl-CoA. 2 Acetyl-CoA <=> CoA + Acetoacetyl-CoA (R00238, EC 2.3.1.16, 2.3.1.9). Catalysed by acetyl-CoA C-acetyltransferase: thlA (PNC201_09565); acetyl-CoA acyltransferase: fadA (PNC201_00045), fadI (PNC201_18050).
  2-Hydroxymuconate <=> gamma-Oxalocrotonate (R03966, EC 5.3.2.6). Catalysed by 4-oxalocrotonate tautomerase: PNC201_22200.
  2-Hydroxy-5-methyl-cis,cis-muconate <=> 2-Oxo-5-methyl-cis-muconate (R05389, EC 5.3.2.6). Catalysed by 4-oxalocrotonate tautomerase: PNC201_22200.
  Acetoacetyl-CoA <=> (R)-3-Hydroxybutanoyl-CoA. (R)-3-Hydroxybutanoyl-CoA + NADP+ <=> Acetoacetyl-CoA + NADPH + H+ (R01977, EC 1.1.1.36). Catalysed by acetoacetyl-CoA reductase: phbB (PNC201_12595).
  Oxaloacetate + Acetyl-CoA <=> Citrate. Citrate + CoA <=> Acetyl-CoA + H2O + Oxaloacetate (R00351, EC 2.3.3.1, 2.3.3.5). Catalysed by citrate synthase: gltA (PNC201_07985); 2-methylcitrate synthase: prpC.
  Isocitrate <=> Oxalosuccinate. Isocitrate + NADP+ <=> Oxalosuccinate + NADPH + H+ (R01899, EC 1.1.1.42). Catalysed by isocitrate dehydrogenase: icd1.
  Oxalosuccinate <=> 2-Oxoglutarate. Oxalosuccinate <=> 2-Oxoglutarate + CO2 (R00268, EC 1.1.1.42). Catalysed by isocitrate dehydrogenase: icd1.
  2-Oxoglutarate <=> L-Glutamate. L-Glutamate + NADP+ + H2O <=> 2-Oxoglutarate + Ammonia + NADPH + H+ (R00248, EC 1.4.1.13, 1.4.1.4). Catalysed by glutamate dehydrogenase (NADP+): rocG (PNC201_06595); glutamate synthase (NADPH) large chain: gltB1 (PNC201_06365); glutamate synthase (NADPH) small chain: gltD (PNC201_06370).
  5-Oxopentanoate <=> Glutarate. 5-Oxopentanoate + NAD+ + H2O <=> Glutarate + NADH + H+ (R02401, EC 1.2.1.20). Catalysed by succinate-semialdehyde dehydrogenase / glutarate-semialdehyde dehydrogenase: sad (PNC201_08835), gabD (PNC201_15135).
  L-Lysine <=> D-Lysine (R00460, EC 5.1.1.10). Catalysed by amino-acid racemase: PNC201_21805.
  (R)-2-Hydroxyglutarate <=> 2-Oxoglutarate (R13036, EC 1.1.-.-). Catalysed by (R)-2-hydroxyglutarate dehydrogenase: PNC201_19580.
  5-Carboxy-2-pentenoyl-CoA <=> (3S)-3-Hydroxyadipyl-CoA. 5-Carboxy-2-pentenoyl-CoA + H2O <=> (3S)-3-Hydroxyadipyl-CoA (R06942, EC 4.2.1.17). Catalysed by 3-hydroxyacyl-CoA dehydrogenase / enoyl-CoA hydratase / 3-hydroxybutyryl-CoA epimerase: fadJ; 3-hydroxyacyl-CoA dehydrogenase / enoyl-CoA hydratase / 3-hydroxybutyryl-CoA epimerase / enoyl-CoA isomerase: fadB.
  (3S)-3-Hydroxyadipyl-CoA <=> 3-Oxoadipyl-CoA. (3S)-3-Hydroxyadipyl-CoA + NAD+ <=> 3-Oxoadipyl-CoA + NADH + H+ (R06941, EC 1.1.1.157, 1.1.1.35). Catalysed by 3-hydroxybutyryl-CoA dehydrogenase: mmgB (PNC201_02840); 3-hydroxyacyl-CoA dehydrogenase / enoyl-CoA hydratase / 3-hydroxybutyryl-CoA epimerase: fadJ; 3-hydroxyacyl-CoA dehydrogenase / enoyl-CoA hydratase / 3-hydroxybutyryl-CoA epimerase / enoyl-CoA isomerase: fadB.
  3-Oxoadipyl-CoA <=> Succinyl-CoA. Succinyl-CoA + Acetyl-CoA <=> CoA + 3-Oxoadipyl-CoA (R00829, EC 2.3.1.16). Catalysed by acetyl-CoA acyltransferase: fadA, fadI.
  Acetate <=> Acetyl-CoA. ATP + Acetate + CoA <=> AMP + Diphosphate + Acetyl-CoA (R00235, EC 6.2.1.1). Catalysed by acetyl-CoA synthetase: acs1 (PNC201_03225).
  10-Formyltetrahydrofolate <=> 5,10-Methenyltetrahydrofolate. 5,10-Methenyltetrahydrofolate + H2O <=> 10-Formyltetrahydrofolate + H+ (R01655, EC 3.5.4.9). Catalysed by methylenetetrahydrofolate dehydrogenase (NADP+) / methenyltetrahydrofolate cyclohydrolase: folD (PNC201_11575).
  5,10-Methenyltetrahydrofolate <=> 5,10-Methylenetetrahydrofolate. 5,10-Methylenetetrahydrofolate + NADP+ <=> 5,10-Methenyltetrahydrofolate + NADPH (R01220, EC 1.5.1.5). Catalysed by methylenetetrahydrofolate dehydrogenase (NADP+) / methenyltetrahydrofolate cyclohydrolase: folD.
  (2R)-3-Sulfolactate <=> 3-Sulfopyruvate. (2R)-3-Sulfolactate + NAD+ <=> 3-Sulfopyruvate + NADH + H+ (R07136, EC 1.1.1.37). Catalysed by malate dehydrogenase: mdh2.
  D-Galactonate <=> 2-Dehydro-3-deoxy-D-galactonate. D-Galactonate <=> 2-Dehydro-3-deoxy-D-galactonate + H2O (R03033, EC 4.2.1.6). Catalysed by galactonate dehydratase: dgoD (PNC201_15190).
  L-Aspartate <=> 4-Phospho-L-aspartate. ATP + L-Aspartate <=> ADP + 4-Phospho-L-aspartate (R00480, EC 2.7.2.4). Catalysed by aspartate kinase: lysC1 (PNC201_07245), lysC2 (PNC201_12890); bifunctional aspartokinase / homoserine dehydrogenase 1: thrA (PNC201_13390); bifunctional aspartokinase / homoserine dehydrogenase 2: metL (PNC201_16190).
  4-Phospho-L-aspartate <=> L-Aspartate 4-semialdehyde. L-Aspartate 4-semialdehyde + Orthophosphate + NADP+ <=> 4-Phospho-L-aspartate + NADPH + H+ (R02291, EC 1.2.1.11). Catalysed by aspartate-semialdehyde dehydrogenase: asd1 (PNC201_05485), asd2 (PNC201_19440).
  5-Carboxymethyl-2-hydroxymuconate <=> 5-Carboxy-2-oxohept-3-enedioate (R04379, EC 5.3.3.10). Catalysed by 5-carboxymethyl-2-hydroxymuconate isomerase: hpcD (PNC201_15415).
  2-Dehydro-3-deoxy-D-gluconate <=> 2-Dehydro-3-deoxy-6-phospho-D-gluconate. ATP + 2-Dehydro-3-deoxy-D-gluconate <=> ADP + 2-Dehydro-3-deoxy-6-phospho-D-gluconate (R01541, EC 2.7.1.45). Catalysed by 2-dehydro-3-deoxygluconokinase: kdgK2 (PNC201_20390).
  3-Oxopropanoate <=> Acetyl-CoA. 3-Oxopropanoate + CoA + NAD+ <=> Acetyl-CoA + CO2 + NADH + H+ (R00705, EC 1.2.1.18, 1.2.1.27). Catalysed by malonate-semialdehyde dehydrogenase (acetylating) / methylmalonate-semialdehyde dehydrogenase: mmsA (PNC201_09560).
  3-Oxopropanoate <=> Acetyl-CoA. 3-Oxopropanoate + CoA + NADP+ <=> Acetyl-CoA + CO2 + NADPH + H+ (R00706, EC 1.2.1.18). Catalysed by malonate-semialdehyde dehydrogenase (acetylating) / methylmalonate-semialdehyde dehydrogenase: mmsA.
  D-Fructose 6-phosphate <=> D-Fructose 1,6-bisphosphate. ATP + D-Fructose 6-phosphate <=> ADP + D-Fructose 1,6-bisphosphate (R00756, EC 2.7.1.11). Catalysed by 6-phosphofructokinase 1: pfkA (PNC201_14070).
  Oxaloacetate <=> Phosphoenolpyruvate. ATP + Oxaloacetate <=> ADP + Phosphoenolpyruvate + CO2 (R00341, EC 4.1.1.49). Catalysed by phosphoenolpyruvate carboxykinase (ATP): pckA (PNC201_16470).
  (S)-Malate <=> Pyruvate + CO2. (S)-Malate + NADP+ <=> Pyruvate + CO2 + NADPH + H+ (R00216, EC 1.1.1.40). Catalysed by malate dehydrogenase (oxaloacetate-decarboxylating)(NADP+): maeB (PNC201_16205).
  Acetaldehyde <=> Acetate. Acetaldehyde + NADP+ + H2O <=> Acetate + NADPH + H+ (R00711, EC 1.2.1.-). Catalysed by aldehyde dehydrogenase: aldB (PNC201_10345).
  Glycolate <=> Glyoxylate. Glycolate + NADP+ <=> Glyoxylate + NADPH + H+ (R00465, EC 1.1.1.79). Catalysed by glyoxylate/hydroxypyruvate reductase: ghrA.
  Glycolate <=> Glyoxylate. Glycolate + NAD+ <=> Glyoxylate + NADH + H+ (R00717, EC 1.1.1.29). Catalysed by glycerate dehydrogenase: PNC201_13770.
  Fumarate + Acetoacetate <=> 4-Fumarylacetoacetate. Acetoacetate + Fumarate <=> 4-Fumarylacetoacetate + H2O (R01364, EC 3.7.1.2). Catalysed by fumarylacetoacetase: PNC201_13960.
  (S)-Malate <=> Glyoxylate. (S)-Malate + CoA <=> Acetyl-CoA + H2O + Glyoxylate (R00472, EC 2.3.3.9). Catalysed by malate synthase: glcB2 (PNC201_19665).
  Pyruvate <=> Phosphoenolpyruvate. ATP + Pyruvate <=> ADP + Phosphoenolpyruvate (R00200, EC 2.7.1.40). Catalysed by pyruvate kinase: pykA (PNC201_09155).
  Phosphonoacetaldehyde <=> Acetaldehyde. Phosphonoacetaldehyde + H2O <=> Acetaldehyde + Orthophosphate (R00747, EC 3.11.1.1). Catalysed by phosphonoacetaldehyde hydrolase: phnX (PNC201_02520).
  Pyruvate <=> Acetyl-CoA. Pyruvate + CoA + NAD+ <=> Acetyl-CoA + CO2 + NADH + H+ (R00209, EC 1.2.1.104). Catalysed by pyruvate dehydrogenase E1 component: aceE (PNC201_03840); dihydrolipoyl dehydrogenase: lpdA (PNC201_03850), pdhD (PNC201_20110); pyruvate dehydrogenase E2 component (dihydrolipoyllysine-residue acetyltransferase): aceF (PNC201_03845).
